Transport, Outer Membrane Porin in an organism or community that the file does not name
Subsystem of R. opacus PD630 (LBLQMM/RhodococcusGSM), a genome-scale metabolic model of an organism or community that the file does not name. It holds 72 reactions and 1 gene.
The model file names no subsystems; reactions are grouped by the subsystem or pathway that their identifiers have in BiGG, VMH, KEGG or MetaCyc, so a group may be only a fragment of its pathway.

1. 3 hydroxyphenylacetic acid transport via diffusion extracellular to periplasm (3hoxpactex)
   3 Hydroxyphenylacetic acid [extracellular space] <-> 3 Hydroxyphenylacetic acid [periplasm]
   Genes: WP_025432619.1

2. LalaDgluMdapDala (pentapeptide) transport via diffusion (extracellular to periplasm) (4PEPTtex)
   L-alanine-D-glutamate-meso-2,6-diaminoheptanedioate-D-alanine [extracellular space] <-> L-alanine-D-glutamate-meso-2,6-diaminoheptanedioate-D-alanine [periplasm]

3. N-Acetyl-D-glucosamine transport via diffusion (extracellular to periplasm) (ACGAtex)
   N-Acetyl-D-glucosamine [extracellular space] <-> N-Acetyl-D-glucosamine [periplasm]

4. O-Acetyl-L-serine transport via diffusion (extracellular to periplasm) (ACSERtex)
   O-Acetyl-L-serine [extracellular space] <-> O-Acetyl-L-serine [periplasm]

5. L-alanine transport via diffusion (extracellular to periplasm) (ALAtex)
   L-Alanine [extracellular space] <-> L-Alanine [periplasm]

6. AMP transport via diffusion (extracellular to periplasm) (AMPtex)
   AMP [extracellular space] <-> AMP [periplasm]

7. GlcNAc-anhMurNAc transport via diffusion (extracellular to periplasm) (ANHGMtex)
   N-Acetyl-D-glucosamine(anhydrous)N-Acetylmuramic acid [extracellular space] <-> N-Acetyl-D-glucosamine(anhydrous)N-Acetylmuramic acid [periplasm]

8. Arsenite transport via diffusion (extracellular to periplasm) (ASO3tex)
   Arsenite [extracellular space] <-> Arsenite [periplasm]

9. Beta-alanine transport via diffusion (extracellular to periplasm) (BALAtex)
   Beta-Alanine [extracellular space] <-> Beta-Alanine [periplasm]

10. Butanesulfonate transport via diffusion (extracellular to periplasm) (BUTSO3tex)
   Butanesulfonate [extracellular space] <-> Butanesulfonate [periplasm]

11. Calcium (Ca+2) transport via diffusion (extracellular to periplasm) (CA2tex), EC 3.6.3.8
   Calcium [extracellular space] <-> Calcium [periplasm]

12. Cadmium (Cd+2) transport via diffusion (extracellular to periplasm) (CD2tex)
   Cadmium [extracellular space] <-> Cadmium [periplasm]

13. L-Cysteinylglycine transport via diffusion (extracellular to periplasm) (CGLYtex)
   Cys-Gly [extracellular space] <-> Cys-Gly [periplasm]

14. Choline transport via diffusion (extracellular to periplasm) (CHLtex)
   Choline [extracellular space] <-> Choline [periplasm]

15. Citrate transport via diffusion (extracellular to periplasm) (CITtex)
   Citrate [extracellular space] <-> Citrate [periplasm]

16. Cellobiose transport transport via diffusion extracellular to periplasm (CLBtex)
   Cellobiose [extracellular space] <-> Cellobiose [periplasm]
   Genes: WP_025432619.1

17. Cellobiose transport via permease (CLBtpp)
   Cellobiose [periplasm] -> Cellobiose [cytosol]

18. CMP transport via diffusion (extracellular to periplasm) (CMPtex)
   CMP [extracellular space] <-> CMP [periplasm]

19. L-carnitine transport via diffusion (extracellular to periplasm) (CRNtex)
   L-Carnitine [extracellular space] <-> L-Carnitine [periplasm]

20. Copper (Cu+1) transport via diffusion (extracellular to periplasm) (CUtex)
   Cu+ [extracellular space] <-> Cu+ [periplasm]

21. DAMP transport via diffusion (extracellular to periplasm) (DAMPtex)
   DAMP [extracellular space] <-> DAMP [periplasm]

22. D-arabinose transport via diffusion (extracellular to periplasm) (DARBtex)
   D Arabinose [extracellular space] <-> D Arabinose [periplasm]
   Genes: WP_025432619.1

23. Decanoate transport via diffusion (extracellular to periplasm) (DCAtex)
   Decanoate (n-C10:0) [extracellular space] <-> Decanoate (n-C10:0) [periplasm]

24. DCMP transport via diffusion (extracellular to periplasm) (DCMPtex)
   DCMP [extracellular space] <-> DCMP [periplasm]

25. DGMP transport via diffusion (extracellular to periplasm) (DGMPtex)
   DGMP [extracellular space] <-> DGMP [periplasm]

26. Deoxyinosine transport via diffusion (extracellular to periplasm) (DINStex)
   Deoxyinosine [extracellular space] <-> Deoxyinosine [periplasm]

27. D-serine transport via diffusion (extracellular to periplasm) (DSERtex)
   D-Serine [extracellular space] <-> D-Serine [periplasm]

28. DTMP transport via diffusion (extracellular to periplasm) (DTMPtex)
   DTMP [extracellular space] <-> DTMP [periplasm]

29. Ethanesulfonate transport via diffusion (extracellular to periplasm) (ETHSO3tex)
   Ethanesulfonate [extracellular space] <-> Ethanesulfonate [periplasm]

30. D-fructose transport via diffusion (extracellular to periplasm) (FRUtex)
   D-Fructose [extracellular space] <-> D-Fructose [periplasm]

31. Fumarate transport via diffusion (extracellular to periplasm) (FUMtex)
   Fumarate [extracellular space] <-> Fumarate [periplasm]

32. Glycerophoglycerol transport via diffusion (extracellular to periplasm) (G3PGtex)
   Glycerophosphoglycerol [extracellular space] <-> Glycerophosphoglycerol [periplasm]

33. L-galactonate transport via diffusion (extracellular to periplasm) (GALCTNLtex)
   L-Galactonate [extracellular space] <-> L-Galactonate [periplasm]

34. D-galactonate transport via diffusion (extracellular to periplasm) (GALCTNtex)
   D-Galactonate [extracellular space] <-> D-Galactonate [periplasm]

35. Glucose transport via diffusion (extracellular to periplasm) (GLCtex)
   D-Glucose [extracellular space] <-> D-Glucose [periplasm]

36. L-glutamine transport via diffusion (extracellular to periplasm) (GLNtex)
   L-Glutamine [extracellular space] <-> L-Glutamine [periplasm]

37. Glycine betaine transport via diffusion (extracellular to periplasm) (GLYBtex)
   Glycine betaine [extracellular space] <-> Glycine betaine [periplasm]

38. Glycine transport via diffusion (extracellular to periplasm) (GLYtex)
   Glycine [extracellular space] <-> Glycine [periplasm]

39. GMP transport via diffusion (extracellular to periplasm) (GMPtex)
   GMP [extracellular space] <-> GMP [periplasm]

40. H2O transport via diffusion (extracellular to periplasm) (H2Otex)
   H2O [extracellular space] <-> H2O [periplasm]
   Genes: none (spontaneous)

41. Mercury (Hg+2) transport via diffusion (extracellular to periplasm) (HG2tex)
   Hg2+ [extracellular space] <-> Hg2+ [periplasm]

42. IMP transport via diffusion (extracellular to periplasm) (IMPtex)
   IMP [extracellular space] <-> IMP [periplasm]

43. Isethionate transport via diffusion (extracellular to periplasm) (ISETACtex)
   Isethionic acid [extracellular space] <-> Isethionic acid [periplasm]

44. D-Malate transport via diffusion (extracellular to periplasm) (MALDtex)
   D-Malate [extracellular space] <-> D-Malate [periplasm]

45. Magnesium (Mg+2) transport via diffusion (extracellular to periplasm) (MG2tex)
   Magnesium [extracellular space] <-> Magnesium [periplasm]

46. Ammonia transport via diffusion (extracellular to periplasm) (NH4tex)
   Ammonium [extracellular space] <-> Ammonium [periplasm]
   Genes: none (spontaneous)

47. Nickel transport via diffusion (extracellular to periplasm) (NI2tex)
   Nickel [extracellular space] <-> Nickel [periplasm]

48. Nitrate transport via diffusion (extracellular to periplasm) (NO3tex)
   Nitrate [extracellular space] <-> Nitrate [periplasm]

49. Oxaloacetate transport via diffusion extracellular to periplasm (OAAtex), EC 5.3.2.2
   Oxaloacetate [extracellular space] <-> Oxaloacetate [periplasm]

50. Octanoate transport via diffusion (extracellular to periplasm) (OCTAtex)
   Octanoate (n-C8:0) [extracellular space] <-> Octanoate (n-C8:0) [periplasm]

51. Ornithine transport via diffusion (extracellular to periplasm) (ORNtex)
   Ornithine [extracellular space] <-> Ornithine [periplasm]

52. Orotate transport via diffusion (extracellular to periplasm) (OROTtex)
   Orotate [extracellular space] <-> Orotate [periplasm]

53. Propionate transport via diffusion (PPAtex)
   Propionate (n-C3:0) [extracellular space] <-> Propionate (n-C3:0) [periplasm]

54. L-Prolinylglycine transport via diffusion (extracellular to periplasm) (PROGLYtex)
   L-Prolinylglycine [extracellular space] <-> L-Prolinylglycine [periplasm]

55. Pyridoxamine transport via diffusion (extracellular) (PYDAMtex)
   Pyridoxamine [extracellular space] <-> Pyridoxamine [periplasm]

56. Raffinose transport transport via diffusion extracellular to periplasm (RAFFtex)
   Raffinose [extracellular space] <-> Raffinose [periplasm]
   Genes: WP_025432619.1

57. Ribose transport via diffusion (extracellular to periplasm) (RIBtex)
   D-Ribose [extracellular space] <-> D-Ribose [periplasm]

58. Salicin transport transport via diffusion extracellular to periplasm (SALCNtex)
   Salicin [extracellular space] <-> Salicin [periplasm]
   Genes: WP_025432619.1

59. Shikimate transport via diffusion (extracellular to periplasm) (SKMtex)
   Shikimate [extracellular space] <-> Shikimate [periplasm]

60. Sulfite transport via diffusion (extracellular to periplasm) (SO3tex)
   Sulfite [extracellular space] <-> Sulfite [periplasm]

61. Sulfate transport via diffusion (extracellular to periplasm) (SO4tex)
   Sulfate [extracellular space] <-> Sulfate [periplasm]

62. Sucrose transport transport via diffusion (extracellular to periplasm) (SUCRtex)
   Sucrose [extracellular space] <-> Sucrose [periplasm]

63. Sulfoaceate transport via diffusion (extracellular to periplasm) (SULFACtex)
   Sulfoacetate [extracellular space] <-> Sulfoacetate [periplasm]

64. D-tartrate transport via diffusion (extracellular to periplasm) (TARTRDtex)
   D-tartrate [extracellular space] <-> D-tartrate [periplasm]

65. Thymidine transport via diffusion (extracellular to periplasm) (THMDtex)
   Thymidine [extracellular space] <-> Thymidine [periplasm]

66. Trehalose transport via diffusion (extracellular to periplasm) (TREtex)
   Trehalose [extracellular space] <-> Trehalose [periplasm]

67. Thiosulfate transport via diffusion (extracellular to periplasm) (TSULtex)
   Thiosulfate [extracellular space] <-> Thiosulfate [periplasm]

68. UMP transport via diffusion (extracellular to periplasm) (UMPtex)
   UMP [extracellular space] <-> UMP [periplasm]

69. Uracil transport via diffusion (extracellular to periplasm) (URAtex)
   Uracil [extracellular space] <-> Uracil [periplasm]

70. XMP transport via diffusion (extracellular to periplasm) (XMPtex)
   Xanthosine 5'-phosphate [extracellular space] <-> Xanthosine 5'-phosphate [periplasm]

71. Xanthosine transport via diffusion (extracellular to periplasm) (XTSNtex)
   Xanthosine [extracellular space] <-> Xanthosine [periplasm]

72. D-xylose transport via diffusion (extracellular to periplasm) (XYLtex)
   D-Xylose [extracellular space] <-> D-Xylose [periplasm]